One subsystem of EMBL GEMs Halomonas pantelleriensis AAP, a genome-scale metabolic model of Halomonas pantelleriensis AAP: 11 reactions and 12 genes.
The model file names no subsystems; reactions are grouped by the subsystem or pathway that their identifiers have in BiGG, VMH, KEGG or MetaCyc, so a group may be only a fragment of its pathway.

- Agmatine + H2O => H+ + Ammonium + N-Carbamoylputrescine in the cytosol. Agmatine deaminase (EC 3.5.3.12), encoded by WP_089658541.1.
- 2 H+ + 2 H2O + N-Carbamoylputrescine => Bicarbonate + Ammonium + Putrescine in the cytosol. N-carbamoylputrescine amidohydrolase, encoded by WP_089658540.1.
- Cyanate + 3 H+ + Bicarbonate => 2 CO2 + Ammonium in the cytosol. Cyanate aminohydrolase (EC 4.2.1.104), encoded by WP_089656996.1.
- Allantoin + H2O => Allantoate + H+ in the cytosol. Allantoinase (EC 3.5.2.5), encoded by WP_089657481.1 or WP_089658079.1.
- CO2 + 5,10-Methylenetetrahydrofolate + NADH + Ammonium => Glycine + NAD+ + 5,6,7,8-Tetrahydrofolate in the cytosol. GLYCL 2 (EC 2.1.2.10), encoded by WP_089656780.1 or WP_089658470.1.
- 2 H+ + Nitrate + 2 Reduced ferredoxin => H2O + Nitrite + 2 Oxidized ferredoxin in the cytosol. Ferredoxin-nitrate reductase (EC 1.7.7.2), encoded by WP_089659040.1.
- Ubiquinol-8 [cytosol] + Nitrate [periplasm] => Ubiquinone-8 [cytosol] + H2O [periplasm] + Nitrite [periplasm]. Nitrate reductase (Ubiquinol-8), encoded by WP_089659398.1 and WP_089659399.1 and WP_089659400.1.
- Menaquinol 8 [cytosol] + Nitrate [periplasm] => Menaquinone 8 [cytosol] + H2O [periplasm] + Nitrite [periplasm]. Nitrate reductase (Menaquinol-8) (periplasm) (EC 1.7.99.4), encoded by WP_089659398.1 and WP_089659399.1 and WP_089659400.1.
- 4 H+ [cytosol] + Nitrate [cytosol] + 2 Ferrocytochrome C [cytosol] => H2O [cytosol] + Nitrite [cytosol] + 2 H+ [periplasm] + 2 Ferricytochrome c [cytosol]. Nitrate reductase (Cytochrome c) periplasmic, no gene assigned.
- H2O + O2 + Phenethylamine => Hydrogen peroxide + Ammonium + Phenylacetaldehyde in the periplasm. Phenethylamine oxidase (EC 1.4.3.6), no gene assigned.
- 2 H+ + H2O + (-)-Ureidoglycolate => CO2 + Glyoxylate + 2 Ammonium in the cytosol. Ureidoglycolate hydrolase (EC 3.5.3.19), encoded by WP_089658082.1.

Genes: WP_089658541.1, WP_089657481.1, WP_089658079.1, WP_089658540.1, WP_089656996.1, WP_089656780.1, WP_089658470.1, WP_089659040.1, WP_089659398.1, WP_089659399.1, WP_089659400.1, WP_089658082.1

Subsystem: Nitrogen metabolism